Tyrosine metabolism in Calditerrivibrio nitroreducens (strain DSM 19672 / NBRC 101217 / Yu37-1)
Subsystem of Path2Models BMID000000140866, a genome-scale metabolic model of Calditerrivibrio nitroreducens (strain DSM 19672 / NBRC 101217 / Yu37-1). It holds 3 reactions and 1 gene.
The model assigns no subsystems; reactions are grouped by the KEGG pathway of their KEGG reaction, so a group may be only a fragment of its pathway. Arrows are two-way because the pipeline did not curate directions.

reaction | equation | compartment | EC | gene rule | PMID
MNXR32524_i: L-tyrosine:2-oxoglutarate aminotransferase | 2-oxoglutarate + L-tyrosine zwitterion <-> 3-(4-hydroxyphenyl)pyruvate + L-glutamate | intracellular | 2.6.1.1, 2.6.1.5, 2.6.1.57, 2.6.1.9 | Calni_0089 | -
MNXR14134_i: L-Tyrosine:oxygen oxidoreductase (deaminating) | H(+) + H2O + dioxygen + L-tyrosine zwitterion <-> H(+) + NH4(+) + 3-(4-hydroxyphenyl)pyruvate + hydrogen peroxide | intracellular | 1.4.3.2 | Calni_0089 | -
MNXR18726_i: L-tyrosine:pyruvate aminotransferase | pyruvate + L-tyrosine zwitterion <-> 3-(4-hydroxyphenyl)pyruvate + L-alanine zwitterion | intracellular | 2.6.1.58 | Calni_0089 | -